Pathway: Nitrogen cycle - Haemophilus haemolyticus
KEGG pathway hhz01310
Organism: Haemophilus haemolyticus (Prokaryotes > Bacteria > other Gammaproteobacteria > Haemophilus)
Projected from a reference pathway through KEGG orthologs, so not all of it need apply to this organism.
Class: Pathway map

Dissimilatory nitrate reduction, nitrate => ammonia (module M00530, partly present)
(1) Nitrate => Nitrite. Nitrite + Acceptor + H2O <=> Nitrate + Reduced acceptor (R00798, EC 1.7.99.-). Catalysed by nitrate reductase (cytochrome): napA (NCTC10839_00136); nitrate reductase (cytochrome), electron transfer subunit: napB (NCTC10839_00133). Alternatively: 2 Ferrocytochrome + Nitrate <=> 2 Ferricytochrome + Nitrite + H2O (R03071, EC 1.9.6.1). Catalysed by nitrate reductase (cytochrome): napA.
(2) Nitrite => Ammonia. Ammonia + 2 H2O + 6 Ferricytochrome c <=> Nitrite + 6 Ferrocytochrome c + 6 H+ (R05712, EC 1.7.2.2). Catalysed by nitrite reductase (cytochrome c-552): nrfA (NCTC10839_00746).

Further reactions
Nitric oxide => Nitrous oxide. 2 Nitric oxide + 2 Ferrocytochrome c + 2 H+ <=> Nitrous oxide + 2 Ferricytochrome c + H2O (R00294, EC 1.7.2.5). Catalysed by nitric oxide reductase subunit B: norB (NCTC10839_00360).
